One subsystem of ARA (lmarmiesse/TIMViz), a genome-scale metabolic model of Arabidopsis thaliana: 5 reactions and 38 genes.

1. 4-COUMARATE--COA-LIGASE-RXN, EC 6.2.1.12
   CoA + 4-coumarate + ATP -> diphosphate + AMP + 4-coumaroyl-CoA  (cytosol)
   Genes: GQT-2318 or GQT-1620 or GQT-1621 or ACOS5 [AT1G62940] or 4CL5 [AT3G21230] or 4CL2 [AT3G21240] or 4CL3 [AT1G65060] or 4CL1 [AT1G51680] or GQT-2318 or GQT-1620 or GQT-1621 or ACOS5 [AT1G62940] or 4CL5 [AT3G21230] or 4CL2 [AT3G21240] or 4CL3 [AT1G65060] or 4CL1 [AT1G51680] or GQT-2318 or GQT-1620 or GQT-1621 or ACOS5 [AT1G62940] or 4CL5 [AT3G21230] or 4CL2 [AT3G21240] or 4CL3 [AT1G65060] or 4CL1 [AT1G51680] or GQT-2318 or GQT-1620 or GQT-1621 or ACOS5 [AT1G62940] or 4CL5 [AT3G21230] or 4CL2 [AT3G21240] or 4CL3 [AT1G65060] or 4CL1 [AT1G51680] or GQT-2318 or GQT-1620 or GQT-1621 or ACOS5 [AT1G62940] or 4CL5 [AT3G21230] or 4CL2 [AT3G21240] or 4CL3 [AT1G65060] or 4CL1 [AT1G51680] or GQT-2318 or GQT-1620 or GQT-1621 or ACOS5 [AT1G62940] or 4CL5 [AT3G21230] or 4CL2 [AT3G21240] or 4CL3 [AT1G65060] or 4CL1 [AT1G51680]

2. NARINGENIN-CHALCONE-SYNTHASE-RXN, EC 2.3.1.74
   3 H+ + 3 malonyl-CoA + 4-coumaroyl-CoA -> 4 CoA + 2',4,4',6'-tetrahydroxychalcone + 3 CO2  (cytosol)
   Genes: TT4 [AT5G13930] or TT4 [AT5G13930]

3. Naringenin chalcone isomerase, EC 5.5.1.6
   2',4,4',6'-tetrahydroxychalcone -> H+ + 4',5,7-trihydroxyflavan-4-one  (cytosol)
   Genes: TT5 [AT3G55120] or AT5G66220 or GQT-2359 or GQT-2576 or CHIL [AT5G05270] or TT5 [AT3G55120] or AT5G66220 or GQT-2359 or GQT-2576 or CHIL [AT5G05270]

4. RXN-3142, EC 2.3.1.170
   4 H+ + 3 malonyl-CoA + NADPH + 4-coumaroyl-CoA -> isoliquiritigenin + H2O + 4 CoA + 3 CO2 + NADP+  (cytosol)

5. Naringenin 3-dioxygenase, EC 1.14.11.9
   oxygen + 2-oxoglutarate + (S)-naringenin -> succinate + (+)-dihydrokaempferol + CO2  (cytosol)
   Genes: GQT-600 or GQT-1422 or GQT-2286 or GQT-2288 or GQT-2535 or GQT-2602 or DMR6 [AT5G24530] or AT2G36690 or AT3G11180 or AT5G12270 or JRG21 [AT3G55970] or FLS6 [AT5G43935] or AT4G10490 or KUOX1 [AT5G07480] or FLS4 [AT5G63595] or AT2G44800 or AT3G60290 or DIN11 [AT3G49620] or AT3G19000 or AT4G10500 or FLS5 [AT5G63600] or FLS2 [AT5G63580] or F3H [AT3G51240] or FLS1 [AT5G08640] or GQT-600 or GQT-1422 or GQT-2286 or GQT-2288 or GQT-2535 or GQT-2602 or DMR6 [AT5G24530] or AT2G36690 or AT3G11180 or AT5G12270 or JRG21 [AT3G55970] or FLS6 [AT5G43935] or AT4G10490 or KUOX1 [AT5G07480] or FLS4 [AT5G63595] or AT2G44800 or AT3G60290 or DIN11 [AT3G49620] or AT3G19000 or AT4G10500 or FLS5 [AT5G63600] or FLS2 [AT5G63580] or F3H [AT3G51240] or FLS1 [AT5G08640]

Subsystem: flavonoid biosynthesis